A KEGG organism pathway
Organism: Bacillus velezensis UCMB5033 (Prokaryotes > Bacteria > Bacilli > Bacillus)
Genes are placed on KEGG's reference pathway by orthology. The organism may not use every step.

Reactions
* L-4-Hydroxyphenylglycine + L-Arginine + L-Serine => Nocardicin G. 5 ATP + 3 L-4-Hydroxyphenylglycine + L-Arginine + L-Serine + H2O <=> 5 AMP + 5 Diphosphate + Nocardicin G + L-4-Hydroxyphenylglycyl-L-arginine (R10880). Catalysed by MbtH protein: ybdZ (RBAU_3031).
* L-Aspartate => 4-Phospho-L-aspartate. ATP + L-Aspartate <=> ADP + 4-Phospho-L-aspartate (R00480, EC 2.7.2.4). Catalysed by aspartate kinase: yclM (RBAU_0376), dapG (RBAU_1637), lysC (RBAU_2691).
* Sulfate => Adenylyl sulfate. ATP + Sulfate <=> Diphosphate + Adenylyl sulfate (R00529, EC 2.7.7.4). Catalysed by sulfate adenylyltransferase: sat (RBAU_1518).
* Pyruvate + L-Aspartate 4-semialdehyde => (2S,4S)-4-Hydroxy-2,3,4,5-tetrahydrodipicolinate. L-Aspartate 4-semialdehyde + Pyruvate <=> (2S,4S)-4-Hydroxy-2,3,4,5-tetrahydrodipicolinate + H2O (R10147, EC 4.3.3.7). Catalysed by 4-hydroxy-tetrahydrodipicolinate synthase: RBAU_0527, dapA (RBAU_1638).
* (2S,4S)-4-Hydroxy-2,3,4,5-tetrahydrodipicolinate => 2,3,4,5-Tetrahydrodipicolinate. 2,3,4,5-Tetrahydrodipicolinate + NAD+ + H2O <=> (2S,4S)-4-Hydroxy-2,3,4,5-tetrahydrodipicolinate + NADH + H+ (R04198, EC 1.17.1.8). Catalysed by 4-hydroxy-tetrahydrodipicolinate reductase: dapB (RBAU_2203).
* (2S,4S)-4-Hydroxy-2,3,4,5-tetrahydrodipicolinate => 2,3,4,5-Tetrahydrodipicolinate. 2,3,4,5-Tetrahydrodipicolinate + NADP+ + H2O <=> (2S,4S)-4-Hydroxy-2,3,4,5-tetrahydrodipicolinate + NADPH + H+ (R04199, EC 1.17.1.8). Catalysed by 4-hydroxy-tetrahydrodipicolinate reductase: dapB.

Other genes on the map
* asd (RBAU_1636): aspartate-semialdehyde dehydrogenase [K00133; EC 1.2.1.11]

This pathway is Monobactam biosynthesis - Bacillus velezensis UCMB5033.
KEGG pathway bama00261
Class: Metabolism > Biosynthesis of other secondary metabolites
